Pathway: Biosynthesis of cofactors - Rhodococcus sp. 21391
KEGG pathway rhzq01240
Organism: Rhodococcus sp. 21391 (Prokaryotes > Bacteria > Actinomycetota > Rhodococcus)
Genes are placed on KEGG's reference pathway by orthology. The organism may not use every step.
Only part of this genome's gene assignments is listed here.
Class: Pathway map

## Cobalamin biosynthesis, cobyrinate a,c-diamide => cobalamin (module M00122, complete in this genome)
(1) Cob(II)yrinate a,c diamide => Adenosyl cobyrinate a,c diamide. 2 ATP + 2 Cob(II)yrinate a,c diamide + [Reduced NADPH---hemoprotein reductase] <=> 2 Triphosphate + 2 Adenosyl cobyrinate a,c diamide + [Oxidized NADPH---hemoprotein reductase] (R12184, EC 2.5.1.17). Catalysed by cob(I)alamin adenosyltransferase: cobO (GO592_16500).
(2) Adenosyl cobyrinate a,c diamide => Adenosyl cobyrinate hexaamide. Reaction R05225.
(3) Adenosyl cobyrinate hexaamide => Adenosyl cobinamide. Reaction R07302.
(4) Adenosyl cobinamide => Adenosyl cobinamide phosphate. Adenosyl cobinamide + ATP <=> Adenosyl cobinamide phosphate + ADP (R05221, EC 2.7.1.156). Catalysed by adenosylcobinamide kinase / adenosylcobinamide-phosphate guanylyltransferase: cobU (GO592_08590). Alternatively: Adenosyl cobinamide + GTP <=> Adenosyl cobinamide phosphate + GDP (R06558, EC 2.7.1.156). Catalysed by adenosylcobinamide kinase / adenosylcobinamide-phosphate guanylyltransferase: cobU.
(5) Adenosyl cobinamide phosphate => Adenosine-GDP-cobinamide. Adenosyl cobinamide phosphate + GTP <=> Adenosine-GDP-cobinamide + Diphosphate (R05222, EC 2.7.7.62). Catalysed by adenosylcobinamide kinase / adenosylcobinamide-phosphate guanylyltransferase: cobU.
(6) New starting compound: Dimethylbenzimidazole => N1-(5-Phospho-alpha-D-ribosyl)-5,6-dimethylbenzimidazole. Nicotinate D-ribonucleotide + Dimethylbenzimidazole <=> Nicotinate + N1-(5-Phospho-alpha-D-ribosyl)-5,6-dimethylbenzimidazole + H+ (R04148, EC 2.4.2.21). Catalysed by nicotinate-nucleotide--dimethylbenzimidazole phosphoribosyltransferase: cobT (GO592_08585).
(7) N1-(5-Phospho-alpha-D-ribosyl)-5,6-dimethylbenzimidazole => alpha-Ribazole. Reaction R04594.
(8) Adenosine-GDP-cobinamide + alpha-Ribazole => Cobamide coenzyme. Cobamide coenzyme + GMP <=> Adenosine-GDP-cobinamide + alpha-Ribazole (R05223, EC 2.7.8.26). Catalysed by adenosylcobinamide-GDP ribazoletransferase: GO592_08580.

## Biotin biosynthesis, pimeloyl-ACP/CoA => biotin (module M00123, complete in this genome)
(1) Pimeloyl-[acyl-carrier protein] => 8-Amino-7-oxononanoate. Pimeloyl-[acyl-carrier protein] + L-Alanine <=> 8-Amino-7-oxononanoate + Acyl-carrier protein + CO2 (R10124, EC 2.3.1.47). Catalysed by 8-amino-7-oxononanoate synthase: GO592_09040.
(2) New starting compound: Pimeloyl-CoA => 8-Amino-7-oxononanoate. Pimeloyl-CoA + L-Alanine <=> 8-Amino-7-oxononanoate + CoA + CO2 (R03210, EC 2.3.1.47). Catalysed by 8-amino-7-oxononanoate synthase: GO592_09040.
(3) 8-Amino-7-oxononanoate => 7,8-Diaminononanoate. S-Adenosyl-L-methionine + 8-Amino-7-oxononanoate <=> S-Adenosyl-4-methylthio-2-oxobutanoate + 7,8-Diaminononanoate (R03231, EC 2.6.1.62). Catalysed by adenosylmethionine---8-amino-7-oxononanoate aminotransferase: GO592_09035.
(4) 7,8-Diaminononanoate => Dethiobiotin. ATP + 7,8-Diaminononanoate + CO2 <=> ADP + Orthophosphate + Dethiobiotin (R03182, EC 6.3.3.3). Catalysed by dethiobiotin synthetase: bioD (GO592_09045).
(5) Dethiobiotin => Biotin. Dethiobiotin + Sulfur donor + 2 S-Adenosyl-L-methionine + 2 e- + 2 H+ <=> Biotin + 2 L-Methionine + 2 5'-Deoxyadenosine (R01078, EC 2.8.1.6). Catalysed by biotin synthase: bioB (GO592_09100).

## Lipoic acid biosynthesis, plants and bacteria, octanoyl-ACP => dihydrolipoyl-E2/H (module M00881, complete in this genome)
(1) Octanoyl-[acp] => [Lipoyl-carrier protein E2]-N6-octanoyl-L-lysine. Octanoyl-[acp] + Lipoyl-carrier protein E2 <=> [Lipoyl-carrier protein E2]-N6-octanoyl-L-lysine + Acyl-carrier protein (R12427, EC 2.3.1.181). Catalysed by lipoyl(octanoyl) transferase: lipB (GO592_08545).
(2) [Lipoyl-carrier protein E2]-N6-octanoyl-L-lysine => Enzyme N6-(dihydrolipoyl)lysine. [Lipoyl-carrier protein E2]-N6-octanoyl-L-lysine + [Fe-S] cluster scaffold protein carrying a [4Fe-4S]2+ cluster + 2 S-Adenosyl-L-methionine + 2 Reduced [2Fe-2S] ferredoxin + 8 H+ <=> Enzyme N6-(dihydrolipoyl)lysine + [Fe-S] cluster scaffold protein + 2 Hydrogen sulfide + 4 Fe2+ + 2 L-Methionine + 2 5'-Deoxyadenosine + 2 Oxidized [2Fe-2S] ferredoxin (R12423, EC 2.8.1.8). Catalysed by lipoyl synthase: lipA (GO592_00380), lipA (GO592_08540), lipA (GO592_23265).
(3) From the substrate of step 1: Octanoyl-[acp] => [Glycine cleavage system H]-N6-octanoyl-L-lysine. Octanoyl-[acp] + Glycine cleavage system H <=> [Glycine cleavage system H]-N6-octanoyl-L-lysine + Acyl-carrier protein (R12428, EC 2.3.1.181). Catalysed by lipoyl(octanoyl) transferase: lipB.
(4) [Glycine cleavage system H]-N6-octanoyl-L-lysine => Dihydrolipoylprotein. [Glycine cleavage system H]-N6-octanoyl-L-lysine + [Fe-S] cluster scaffold protein carrying a [4Fe-4S]2+ cluster + 2 S-Adenosyl-L-methionine + 2 Reduced [2Fe-2S] ferredoxin + 8 H+ <=> Dihydrolipoylprotein + [Fe-S] cluster scaffold protein + 2 Hydrogen sulfide + 4 Fe2+ + 2 L-Methionine + 2 5'-Deoxyadenosine + 2 Oxidized [2Fe-2S] ferredoxin (R12424, EC 2.8.1.8). Catalysed by lipoyl synthase: lipA.

## Pantothenate biosynthesis, valine/L-aspartate => pantothenate (module M00119, complete in this genome)
(1) L-Valine <=> 3-Methyl-2-oxobutanoic acid. L-Valine + 2-Oxoglutarate <=> 3-Methyl-2-oxobutanoic acid + L-Glutamate (R01214, EC 2.6.1.42). Catalysed by branched-chain amino acid aminotransferase: GO592_00170.
(2) 3-Methyl-2-oxobutanoic acid => 2-Dehydropantoate. 5,10-Methylenetetrahydrofolate + 3-Methyl-2-oxobutanoic acid + H2O <=> Tetrahydrofolate + 2-Dehydropantoate (R01226, EC 2.1.2.11). Catalysed by 3-methyl-2-oxobutanoate hydroxymethyltransferase: panB (GO592_08465).
(3) 2-Dehydropantoate => (R)-Pantoate. Reaction R02472.
(4) New starting compound: L-Aspartate => beta-Alanine. L-Aspartate <=> beta-Alanine + CO2 (R00489, EC 4.1.1.11). Catalysed by aspartate 1-decarboxylase: GO592_27585.
(5) (R)-Pantoate + beta-Alanine => Pantothenate. Reaction R02473.

## Siroheme biosynthesis, glutamyl-tRNA => siroheme (module M00846, partly present)
(1) L-Glutamyl-tRNA(Glu) => (S)-4-Amino-5-oxopentanoate. Reaction R04109.
(2) (S)-4-Amino-5-oxopentanoate => 5-Aminolevulinate. Reaction R02272.
(3) 5-Aminolevulinate => Porphobilinogen. 2 5-Aminolevulinate <=> Porphobilinogen + 2 H2O (R00036, EC 4.2.1.24). Catalysed by porphobilinogen synthase: hemB (GO592_04295).
(4) Porphobilinogen => Hydroxymethylbilane. 4 Porphobilinogen + H2O <=> Hydroxymethylbilane + 4 Ammonia (R00084, EC 2.5.1.61). Catalysed by hydroxymethylbilane synthase: hemC (GO592_04285).
(5) Hydroxymethylbilane => Uroporphyrinogen III. Reaction R03165.
(6) Uroporphyrinogen III => Precorrin 2. 2 S-Adenosyl-L-methionine + Uroporphyrinogen III <=> 2 S-Adenosyl-L-homocysteine + Precorrin 2 (R03194, EC 2.1.1.107). Catalysed by uroporphyrin-III C-methyltransferase / precorrin-2 dehydrogenase / sirohydrochlorin ferrochelatase: cobA (GO592_16485).
(7) Precorrin 2 => Sirohydrochlorin. Precorrin 2 + NAD+ <=> Sirohydrochlorin + NADH + H+ (R03947, EC 1.3.1.76). Catalysed by uroporphyrin-III C-methyltransferase / precorrin-2 dehydrogenase / sirohydrochlorin ferrochelatase: cobA.
(8) Sirohydrochlorin => Siroheme. Siroheme + 2 H+ <=> Fe2+ + Sirohydrochlorin (R02864, EC 4.99.1.4). Catalysed by uroporphyrin-III C-methyltransferase / precorrin-2 dehydrogenase / sirohydrochlorin ferrochelatase: cobA.

## NAD biosynthesis, aspartate => quinolinate => NAD (module M00115, partly present)
(1) L-Aspartate => Iminoaspartate. Reaction R00481 or R07410 or R07407.
(2) Iminoaspartate => Quinolinate. Quinolinate + 2 H2O + Orthophosphate <=> Iminoaspartate + Glycerone phosphate (R04292, EC 2.5.1.72). Catalysed by quinolinate synthase: nadA (GO592_09130).
(3) Quinolinate => Nicotinate D-ribonucleotide. Reaction R03348.
(4) Nicotinate D-ribonucleotide => Deamino-NAD+. ATP + Nicotinate D-ribonucleotide <=> Diphosphate + Deamino-NAD+ (R03005, EC 2.7.7.18). Catalysed by nicotinate-nucleotide adenylyltransferase: GO592_07825.
(5) Deamino-NAD+ => NAD+. ATP + Deamino-NAD+ + Ammonia <=> AMP + Diphosphate + NAD+ (R00189, EC 6.3.1.5). Catalysed by NAD+ synthase: nadE (GO592_17335).

## Molybdenum cofactor biosynthesis, GTP => molybdenum cofactor (module M00880, partly present)
(1) GTP => (8S)-3',8-Cyclo-7,8-dihydroguanosine 5'-triphosphate. GTP + S-Adenosyl-L-methionine + Reduced acceptor <=> (8S)-3',8-Cyclo-7,8-dihydroguanosine 5'-triphosphate + 5'-Deoxyadenosine + L-Methionine + Acceptor (R09394, EC 4.1.99.22). Catalysed by GTP 3',8-cyclase: moaA (GO592_17350).
(2) (8S)-3',8-Cyclo-7,8-dihydroguanosine 5'-triphosphate => Precursor Z. (8S)-3',8-Cyclo-7,8-dihydroguanosine 5'-triphosphate + H2O <=> Precursor Z + Diphosphate (R11372, EC 4.6.1.17). Catalysed by cyclic pyranopterin monophosphate synthase: GO592_17360.
(3) Precursor Z => Molybdopterin. Precursor Z + 2 Thiocarboxy-[sulfur-carrier protein] <=> Molybdopterin + 2 Sulfur-carrier protein (R09395, EC 2.8.1.12). Catalysed by molybdopterin synthase catalytic subunit: GO592_17365.
(4) Molybdopterin => Adenylated molybdopterin. Reaction R09726.
(5) Adenylated molybdopterin => Molybdoenzyme molybdenum cofactor. Reaction R09735.

## Further reactions
* Cobalt-precorrin 4 => Cobalt-precorrin 5A. Cobalt-precorrin 4 + S-Adenosyl-L-methionine <=> Cobalt-precorrin 5A + S-Adenosyl-L-homocysteine (R05810, EC 2.1.1.271). Catalysed by precorrin-4/cobalt-precorrin-4 C11-methyltransferase: cobM (GO592_10180).
* Cobalt-dihydro-precorrin 6 => Cobalt-precorrin 7. Cobalt-dihydro-precorrin 6 + S-Adenosyl-L-methionine <=> Cobalt-precorrin 7 + S-Adenosyl-L-homocysteine + CO2 (R07774, EC 2.1.1.196). Catalysed by precorrin-6B C5,15-methyltransferase / cobalt-precorrin-6B C5,C15-methyltransferase: GO592_10175.
* Cobalt-precorrin 7 => Cobalt-precorrin 8. Cobalt-precorrin 7 + S-Adenosyl-L-methionine <=> Cobalt-precorrin 8 + S-Adenosyl-L-homocysteine (R07775, EC 2.1.1.289). Catalysed by precorrin-6B C5,15-methyltransferase / cobalt-precorrin-6B C5,C15-methyltransferase: GO592_10175.
* Cobyrinate => Cob(II)yrinate a,c diamide. Cobyrinate + 2 L-Glutamine + 2 ATP + 2 H2O <=> Cob(II)yrinate a,c diamide + 2 L-Glutamate + 2 ADP + 2 Orthophosphate (R05815, EC 6.3.5.11). Catalysed by cobyrinic acid a,c-diamide synthase: GO592_16495.
* Isochorismate => 2-Succinyl-5-enolpyruvyl-6-hydroxy-3-cyclohexene-1-carboxylate. Isochorismate + 2-Oxoglutarate <=> 2-Succinyl-5-enolpyruvyl-6-hydroxy-3-cyclohexene-1-carboxylate + CO2 (R08165, EC 2.2.1.9). Catalysed by 2-succinyl-5-enolpyruvyl-6-hydroxy-3-cyclohexene-1-carboxylate synthase: GO592_04560.
* 2-Succinylbenzoate => 2-Succinylbenzoyl-CoA. ATP + 2-Succinylbenzoate + CoA <=> AMP + Diphosphate + 2-Succinylbenzoyl-CoA (R04030, EC 6.2.1.26). Catalysed by o-succinylbenzoate---CoA ligase: GO592_04490.
* 2-Succinylbenzoyl-CoA => 1,4-Dihydroxy-2-naphthoyl-CoA. 2-Succinylbenzoyl-CoA <=> 1,4-Dihydroxy-2-naphthoyl-CoA + H2O (R07263, EC 4.1.3.36). Catalysed by naphthoate synthase: GO592_04530.
* Precorrin 3A => Precorrin 3B. Precorrin 3A + Oxygen + NADH + H+ <=> Precorrin 3B + NAD+ + H2O (R05217, EC 1.14.13.83). Catalysed by precorrin-3B synthase: cobG (GO592_12655).
* Precorrin 4 => Precorrin 5. S-Adenosyl-L-methionine + Precorrin 4 <=> S-Adenosyl-L-homocysteine + Precorrin 5 (R05181, EC 2.1.1.133). Catalysed by precorrin-4/cobalt-precorrin-4 C11-methyltransferase: cobM.
* Precorrin 6Y => Precorrin 8X. 2 S-Adenosyl-L-methionine + Precorrin 6Y <=> 2 S-Adenosyl-L-homocysteine + Precorrin 8X + CO2 (R05149, EC 2.1.1.132). Catalysed by precorrin-6B C5,15-methyltransferase / cobalt-precorrin-6B C5,C15-methyltransferase: GO592_10175.
* Hydrogenobyrinate => Hydrogenobyrinate a,c diamide. Hydrogenobyrinate + 2 L-Glutamine + 2 ATP + 2 H2O <=> Hydrogenobyrinate a,c diamide + 2 Orthophosphate + 2 L-Glutamate + 2 ADP (R05224, EC 6.3.5.9). Catalysed by cobyrinic acid a,c-diamide synthase: GO592_16495.
* Hydrogenobyrinate a,c diamide => Cob(II)yrinate a,c diamide. Hydrogenobyrinate a,c diamide + Cobalt ion + ATP + H2O <=> Cob(II)yrinate a,c diamide + Orthophosphate + ADP + H+ (R05227, EC 6.6.1.2). Catalysed by cobaltochelatase CobN: cobN (GO592_12660).
* L-Glutamate => L-Glutamyl-tRNA(Glu). tRNA(Glu) + L-Glutamate + ATP <=> L-Glutamyl-tRNA(Glu) + Diphosphate + AMP (R05578, EC 6.1.1.17). Catalysed by glutamyl-tRNA synthetase: GO592_17035, gluQRS (GO592_28755).
* Uroporphyrinogen III => Coproporphyrinogen III. Uroporphyrinogen III <=> Coproporphyrinogen III + 4 CO2 (R03197, EC 4.1.1.37). Catalysed by uroporphyrinogen decarboxylase: hemE (GO592_15530).
* 3-Ketoglutaryl-[acp] methyl ester => 3-Hydroxyglutaryl-[acp] methyl ester. 3-Ketoglutaryl-[acp] methyl ester + NADPH + H+ <=> 3-Hydroxyglutaryl-[acp] methyl ester + NADP+ (R10116, EC 1.1.1.100). Catalysed by 3-oxoacyl-[acyl-carrier protein] reductase: fabG (GO592_00065), GO592_00875, GO592_23610, GO592_34615, fabG (GO592_43405).
* 3-Ketopimeloyl-[acp] methyl ester => 3-Hydroxypimeloyl-[acp] methyl ester. 3-Ketopimeloyl-[acp] methyl ester + NADPH + H+ <=> 3-Hydroxypimeloyl-[acp] methyl ester + NADP+ (R10120, EC 1.1.1.100). Catalysed by 3-oxoacyl-[acyl-carrier protein] reductase: fabG, GO592_00875, GO592_23610, GO592_34615.
* GTP => 2,5-Diamino-6-(5-phospho-D-ribosylamino)pyrimidin-4(3H)-one. GTP + 4 H2O <=> Formate + 2,5-Diamino-6-(5-phospho-D-ribosylamino)pyrimidin-4(3H)-one + 2 Orthophosphate (R00425, EC 3.5.4.25). Catalysed by 3,4-dihydroxy 2-butanone 4-phosphate synthase / GTP cyclohydrolase II: GO592_14140.
* 2,5-Diamino-6-(5-phospho-D-ribosylamino)pyrimidin-4(3H)-one => 5-Amino-6-(5'-phosphoribosylamino)uracil. 2,5-Diamino-6-(5-phospho-D-ribosylamino)pyrimidin-4(3H)-one + H2O <=> 5-Amino-6-(5'-phosphoribosylamino)uracil + Ammonia (R03459, EC 3.5.4.26). Catalysed by diaminohydroxyphosphoribosylaminopyrimidine deaminase / 5-amino-6-(5-phosphoribosylamino)uracil reductase: ribD (GO592_14150).
* 5-Amino-6-(5'-phosphoribosylamino)uracil => 5-Amino-6-(5'-phospho-D-ribitylamino)uracil. 5-Amino-6-(5'-phospho-D-ribitylamino)uracil + NADP+ <=> 5-Amino-6-(5'-phosphoribosylamino)uracil + NADPH + H+ (R03458, EC 1.1.1.193). Catalysed by diaminohydroxyphosphoribosylaminopyrimidine deaminase / 5-amino-6-(5-phosphoribosylamino)uracil reductase: ribD.
* D-Ribulose 5-phosphate => L-3,4-Dihydroxybutan-2-one 4-phosphate. D-Ribulose 5-phosphate <=> L-3,4-Dihydroxybutan-2-one 4-phosphate + Formate (R07281, EC 4.1.99.12). Catalysed by 3,4-dihydroxy 2-butanone 4-phosphate synthase / GTP cyclohydrolase II: GO592_14140.
* Aminoimidazole ribotide => 4-Amino-2-methyl-5-(phosphooxymethyl)pyrimidine. Aminoimidazole ribotide + S-Adenosyl-L-methionine <=> 4-Amino-2-methyl-5-(phosphooxymethyl)pyrimidine + 5'-Deoxyadenosine + L-Methionine + Formate + CO (R03472, EC 4.1.99.17). Catalysed by phosphomethylpyrimidine synthase: thiC (GO592_03660).
* 4-Amino-2-methyl-5-(phosphooxymethyl)pyrimidine => 4-Amino-5-hydroxymethyl-2-methylpyrimidine diphosphate. ATP + 4-Amino-2-methyl-5-(phosphooxymethyl)pyrimidine <=> ADP + 4-Amino-5-hydroxymethyl-2-methylpyrimidine diphosphate (R04509, EC 2.7.4.7). Catalysed by hydroxymethylpyrimidine/phosphomethylpyrimidine kinase: thiD (GO592_03655).
* Demethylmenaquinol => Menaquinol. Demethylmenaquinol + S-Adenosyl-L-methionine <=> Menaquinol + S-Adenosyl-L-homocysteine (R09736, EC 2.1.1.163). Catalysed by demethylmenaquinone methyltransferase / 2-methoxy-6-polyprenyl-1,4-benzoquinol methylase: GO592_04580.
* 2-Polyprenyl-6-hydroxyphenol => 2-Polyprenyl-6-methoxyphenol. 2-Polyprenyl-6-hydroxyphenol + S-Adenosyl-L-methionine <=> 2-Polyprenyl-6-methoxyphenol + S-Adenosyl-L-homocysteine (R08769, EC 2.1.1.222). Catalysed by 2-polyprenyl-6-hydroxyphenyl methylase / 3-demethylubiquinone-9 3-methyltransferase: ubiG (GO592_24120).
* 2-Methoxy-6-all-trans-polyprenyl-1,4-benzoquinol => 5-Methoxy-2-methyl-3-(all-trans-polyprenyl)benzene-1,4-diol. S-Adenosyl-L-methionine + 2-Methoxy-6-all-trans-polyprenyl-1,4-benzoquinol <=> S-Adenosyl-L-homocysteine + 5-Methoxy-2-methyl-3-(all-trans-polyprenyl)benzene-1,4-diol (R09737, EC 2.1.1.201). Catalysed by demethylmenaquinone methyltransferase / 2-methoxy-6-polyprenyl-1,4-benzoquinol methylase: GO592_04580.
* 3-Demethylubiquinol => Ubiquinol. S-Adenosyl-L-methionine + 3-Demethylubiquinol <=> S-Adenosyl-L-homocysteine + Ubiquinol (R12657, EC 2.1.1.64). Catalysed by 2-polyprenyl-6-hydroxyphenyl methylase / 3-demethylubiquinone-9 3-methyltransferase: ubiG.
* 3-Hydroxy-L-kynurenine => 3-Hydroxyanthranilate. 3-Hydroxy-L-kynurenine + H2O <=> 3-Hydroxyanthranilate + L-Alanine (R02668, EC 3.7.1.3). Catalysed by kynureninase: kynU (GO592_05535).
* Glycine => Iminoglycine. Glycine + Oxygen <=> Iminoglycine + Hydrogen peroxide (R07463, EC 1.4.3.19). Catalysed by glycine oxidase: thiO (GO592_03620).
* D-Fructose 6-phosphate => D-Mannose 6-phosphate. D-Mannose 6-phosphate <=> D-Fructose 6-phosphate (R00772, EC 5.3.1.8). Catalysed by mannose-6-phosphate isomerase: manA (GO592_17985).
* 7,8-Dihydroneopterin => 6-(Hydroxymethyl)-7,8-dihydropterin. 7,8-Dihydroneopterin <=> Glycolaldehyde + 6-(Hydroxymethyl)-7,8-dihydropterin (R03504, EC 4.1.2.25). Catalysed by 7,8-dihydroneopterin aldolase/epimerase/oxygenase: folB (GO592_27615).
* 6-(Hydroxymethyl)-7,8-dihydropterin => Dihydropteroate. 6-(Hydroxymethyl)-7,8-dihydropterin + 4-Aminobenzoate <=> Dihydropteroate + H2O (R03066, EC 2.5.1.15). Catalysed by dihydropteroate synthase: folP (GO592_05425), folP (GO592_27620).
* 6-Hydroxymethyl-7,8-dihydropterin diphosphate => Dihydropteroate. 6-Hydroxymethyl-7,8-dihydropterin diphosphate + 4-Aminobenzoate <=> Diphosphate + Dihydropteroate (R03067, EC 2.5.1.15). Catalysed by dihydropteroate synthase: folP.
* Pantetheine 4'-phosphate => Dephospho-CoA. ATP + Pantetheine 4'-phosphate <=> Diphosphate + Dephospho-CoA (R03035, EC 2.7.7.3). Catalysed by pantetheine-phosphate adenylyltransferase: coaD (GO592_16905).
* L-Glutamine => Carbamoyl phosphate. 2 ATP + L-Glutamine + HCO3- + H2O <=> 2 ADP + Orthophosphate + L-Glutamate + Carbamoyl phosphate (R00575, EC 6.3.5.5). Catalysed by carbamoyl-phosphate synthase large subunit: carB (GO592_14230); carbamoyl-phosphate synthase small subunit: carA (GO592_14235).
* N-Carbamoyl-L-aspartate => (S)-Dihydroorotate. (S)-Dihydroorotate + H2O <=> N-Carbamoyl-L-aspartate (R01993, EC 3.5.2.3). Catalysed by dihydroorotase: GO592_14245.
* Orotidine 5'-phosphate => UMP. Orotidine 5'-phosphate <=> UMP + CO2 (R00965, EC 4.1.1.23). Catalysed by orotidine-5'-phosphate decarboxylase: pyrF (GO592_14225).
* (2S)-2-Phospholactate => (2S)-Lactyl-2-diphospho-5'-guanosine. (2S)-2-Phospholactate + GTP <=> (2S)-Lactyl-2-diphospho-5'-guanosine + Diphosphate (R09397, EC 2.7.7.68). Catalysed by 2-phospho-L-lactate/phosphoenolpyruvate guanylyltransferase: cofC (GO592_11325), cofC (GO592_16980), cofC (GO592_34140).
* (2S)-Lactyl-2-diphospho-5'-guanosine + 7,8-Didemethyl-8-hydroxy-5-deazariboflavin => Coenzyme F420-0. 7,8-Didemethyl-8-hydroxy-5-deazariboflavin + (2S)-Lactyl-2-diphospho-5'-guanosine <=> Coenzyme F420-0 + GMP (R09398, EC 2.7.8.28). Catalysed by LPPG:FO 2-phospho-L-lactate transferase: GO592_11335, GO592_18015.
* 3-Aminopropanal => beta-Alanine. 3-Aminopropanal + NAD+ + H2O <=> beta-Alanine + NADH + H+ (R00904, EC 1.2.1.3). Catalysed by aldehyde dehydrogenase (NAD+): GO592_10530, GO592_11275, GO592_23695, GO592_32650, GO592_32750, GO592_34165, GO592_39385.
* 8-Amino-7-(carboxyamino)nonanoate => Dethiobiotin. 8-Amino-7-(carboxyamino)nonanoate + ATP <=> Dethiobiotin + ADP + Orthophosphate (R12934, EC 6.3.3.3). Catalysed by dethiobiotin synthetase: bioD.
* ADP => ATP. ATP + NDP <=> ADP + Nucleoside triphosphate (R00331, EC 2.7.4.6). Catalysed by nucleoside-diphosphate kinase: ndk (GO592_07735).
* UDP <=> UTP. ATP + UDP <=> ADP + UTP (R00156, EC 2.7.4.6). Catalysed by nucleoside-diphosphate kinase: ndk.
* CTP <=> CDP. ATP + CDP <=> ADP + CTP (R00570, EC 2.7.4.6). Catalysed by nucleoside-diphosphate kinase: ndk.
* Tetrahydrofolate => 5,10-Methylenetetrahydrofolate. 5,10-Methylenetetrahydrofolate + Glycine + H2O <=> Tetrahydrofolate + L-Serine (R00945, EC 2.1.2.1). Catalysed by glycine hydroxymethyltransferase: GO592_00360, GO592_20470.
* L-Glutamate => gamma-L-Glutamyl-L-cysteine. ATP + L-Glutamate + L-Cysteine <=> ADP + Orthophosphate + gamma-L-Glutamyl-L-cysteine (R00894, EC 6.3.2.2). Catalysed by glutamate---cysteine ligase: egtA (GO592_21215).
* D-Ribose 5-phosphate + D-Glyceraldehyde 3-phosphate + L-Glutamine => Pyridoxal phosphate. D-Ribose 5-phosphate + D-Glyceraldehyde 3-phosphate + L-Glutamine <=> Pyridoxal phosphate + L-Glutamate + 3 H2O + Orthophosphate (R10089, EC 4.3.3.6). Catalysed by pyridoxal 5'-phosphate synthase pdxS subunit: pdxS (GO592_15395), pdxS (GO592_31540); pyridoxal 5'-phosphate synthase pdxT subunit: pdxT (GO592_15375).
* 7,8-Dihydroneopterin 3'-triphosphate => 7,8-Dihydroneopterin. 7,8-Dihydroneopterin 3'-triphosphate + 3 H2O <=> 7,8-Dihydroneopterin + 3 Orthophosphate (R04620, EC 3.1.3.1). Catalysed by alkaline phosphatase D: GO592_38000.
* Chorismate => 4-Amino-4-deoxychorismate. Chorismate + L-Glutamine <=> 4-Amino-4-deoxychorismate + L-Glutamate (R01716, EC 2.6.1.85). Catalysed by para-aminobenzoate synthetase: pabB (GO592_16235), pabB (GO592_19270).
* 4-Amino-4-deoxychorismate => 4-Aminobenzoate. 4-Amino-4-deoxychorismate <=> 4-Aminobenzoate + Pyruvate (R05553, EC 4.1.3.38). Catalysed by 4-amino-4-deoxychorismate lyase: GO592_05420.
* GTP => 7,8-Dihydroneopterin 3'-triphosphate. GTP + H2O <=> 7,8-Dihydroneopterin 3'-triphosphate + Formate (R00424, EC 3.5.4.16). Catalysed by GTP cyclohydrolase IA: folE (GO592_27625), folE (GO592_41185).
* 4-Amino-5-hydroxymethyl-2-methylpyrimidine => 4-Amino-2-methyl-5-(phosphooxymethyl)pyrimidine. ATP + 4-Amino-5-hydroxymethyl-2-methylpyrimidine <=> ADP + 4-Amino-2-methyl-5-(phosphooxymethyl)pyrimidine (R03471, EC 2.7.1.49). Catalysed by hydroxymethylpyrimidine/phosphomethylpyrimidine kinase: thiD.
* Enzyme N6-(dihydrolipoyl)lysine <=> Enzyme N6-(lipoyl)lysine. Enzyme N6-(dihydrolipoyl)lysine + NAD+ <=> Enzyme N6-(lipoyl)lysine + NADH + H+ (R07618, EC 1.8.1.4). Catalysed by dihydrolipoyl dehydrogenase: lpdA (GO592_00385), lpdA (GO592_03865), lpdA (GO592_23260), lpdA (GO592_32580), lpdA (GO592_33520).
* Cob(I)alamin => Cobamide coenzyme. ATP + Cob(I)alamin <=> Triphosphate + Cobamide coenzyme (R01492, EC 2.5.1.17). Catalysed by cob(I)alamin adenosyltransferase: cobO.
* 3-(4-Hydroxyphenyl)pyruvate => Homogentisate. 3-(4-Hydroxyphenyl)pyruvate + Oxygen <=> Homogentisate + CO2 (R02521, EC 1.13.11.27). Catalysed by 4-hydroxyphenylpyruvate dioxygenase: hppD (GO592_34665).
* Reduced FMN => Dimethylbenzimidazole. Reduced FMN + Oxygen <=> Dimethylbenzimidazole + D-Erythrose 4-phosphate + H2O (R09083, EC 1.13.11.79). Catalysed by 5,6-dimethylbenzimidazole synthase: bluB (GO592_17375).

## Other genes on the map
* folK (GO592_27610): 2-amino-4-hydroxy-6-hydroxymethyldihydropteridine diphosphokinase [K00950; EC 2.7.6.3]

## Modules complete in this genome
* Adenine ribonucleotide biosynthesis, IMP => ADP,ATP (M00049)
* Pantothenate biosynthesis, valine/L-aspartate => pantothenate (M00119)
* Coenzyme A biosynthesis, pantothenate => CoA (M00120)
* Cobalamin biosynthesis, cobyrinate a,c-diamide => cobalamin (M00122)
* Biotin biosynthesis, pimeloyl-ACP/CoA => biotin (M00123)
* Lipoic acid biosynthesis, plants and bacteria, octanoyl-ACP => dihydrolipoyl-E2/H (M00881)
* Pyridoxal phosphate biosynthesis, R5P + glyceraldehyde-3P + glutamine => pyridoxal-P (M00916)
